EMBL GEMs Vibrio fluvialis ATCC 33809: Membrane bioenergetics
Organism: Vibrio fluvialis ATCC 33809
3 reactions and 3 genes.
The model file names no subsystems; reactions are grouped by the subsystem or pathway that their identifiers have in BiGG, VMH, KEGG or MetaCyc, so a group may be only a fragment of its pathway.

1. FMN reductase  NADPH dependent
   FMN + H+ + NADPH => NADP+ + Flavin mononucleotide reduced  (cytosol)
   Genes: nfsA

2. Menauinol oxidase  72 protons
   4 H+ [cytosol] + 0.5 O2 [cytosol] + Menaquinol 7 [cytosol] => H2O [cytosol] + 4 H+ [extracellular space] + Menaquinone 7 [cytosol]

3. NADH dehydrogenase  Menaquinone 7  no proton
   H+ + NADH + Menaquinone 7 => NAD+ + Menaquinol 7  (cytosol)
   Genes: AL536_RS27450 or AL536_RS44855

Genes: nfsA, AL536_RS27450, AL536_RS44855